Path2Models BMID000000141720: Reactions with no subsystem (part 1 of 6)
Organism: Pseudoalteromonas atlantica (strain T6c / ATCC BAA-1087)
839 reactions and 592 genes.

reaction | equation | compartment | EC | gene rule | PMID
R05062 | prop-2-ynal + pyrroloquinoline quinol(3-) ⇌ prop-2-yn-1-ol + pyrroloquinoline quinone | intracellular | 1.1.2.8, 1.1.99.8 | Patl_1855 | -
Cystathionine L-homocysteine-lyase (deaminating) | H2O + cystathionine ⇌ homocysteine zwitterion + NH4(+) + pyruvate | intracellular | 4.4.1.8 | Patl_3628 | -
MNXR2930_i | H(+) + 2 L-methionine zwitterion ⇌ S-methyl-L-methionine zwitterion + homocysteine zwitterion | intracellular | 2.1.1.10 | MetaCyc_GHGT_2867_MONOMER | -
MNXR49349_i | H2O + a [protein]-L-arginine ⇌ NH4(+) + a [protein]-L-citrulline | intracellular | 3.5.3.15 | MetaCyc_GHGT_4036_MONOMER | -
MNXR63351_i | 2 H(+) + H2O + dioxygen + 4-Imidazolone-5-propanoate ⇌ NH4(+) + formate + 4-oxoglutaramate | intracellular | - | - | -
R09094 | H(+) + formate ⇌ CO(2) + H2 | intracellular | - | Patl_2236 or MetaCyc_GHGT_2579_MONOMER | -
3-methyl-2-oxobutanoate:[dihydrolipoyllysine-residue (2-methylpropanoyl)transferase] lipoyllysine 2-oxidoreductase (decarboxylating, acceptor-2-methylpropanoylating) | H(+) + 3-methyl-2-oxobutanoate + Enzyme N6-(lipoyl)lysine ⇌ CO(2) + [Dihydrolipoyllysine-residue (2-methylpropanoyl)transferase] S-(2-methylpropanoyl)dihydrolipoyllysine | intracellular | 1.2.4.4 | Patl_2036 or Patl_2037 | -
(S)-3-Methyl-2-oxopentanoate:[dihydrolipoyllysine-residue (2-methylpropanoyl)transferase] lipoyllysine 2-oxidoreductase (decarboxylating, acceptor-2-methylpropanoylating) | H(+) + (S)-3-methyl-2-oxovalerate + Enzyme N6-(lipoyl)lysine ⇌ CO(2) + [Dihydrolipoyllysine-residue (2-methylpropanoyl)transferase] S-(2-methylbutanoyl)dihydrolipoyllysine | intracellular | 1.2.4.4 | Patl_2036 or Patl_2037 | -
4-methyl-2-oxopentanoate:[dihydrolipoyllysine-residue (2-methylpropanoyl)transferase] lipoyllysine 2-oxidoreductase (decarboxylating, acceptor-2-methylpropanoylating) | H(+) + 4-methyl-2-oxopentanoate + Enzyme N6-(lipoyl)lysine ⇌ CO(2) + [Dihydrolipoyllysine-residue (2-methylpropanoyl)transferase] S-(3-methylbutanoyl)dihydrolipoyllysine | intracellular | 1.2.4.4 | Patl_2036 or Patl_2037 | -
pyruvate:NAD+ 2-oxidoreductase (CoA-acetylating) | CoA + pyruvate + NAD(+) ⇌ NADH(2-) + CO(2) + acetyl-CoA(4-) | intracellular | 1.2.1.-, 1.2.1.51, 1.2.4.1, 1.8.1.4, 2.3.1.12 | Patl_1114 or Patl_1115 or Patl_3350 or Patl_3351 or Patl_3352 or MetaCyc_GHGT_3419_MONOMER | -
Acetyl-CoA:carbon-dioxide ligase (ADP-forming) | acetyl-CoA(4-) + Carboxybiotin-carboxyl-carrier protein ⇌ malonyl-CoA(5-) + Holo-[carboxylase] | intracellular | 6.4.1.2 | Patl_0089 or Patl_0090 or Patl_1265 or Patl_1605 | -
biotin-carboxyl-carrier-protein:carbon-dioxide ligase (ADP-forming) | ATP + bicarbonate + Holo-[carboxylase] ⇌ Carboxybiotin-carboxyl-carrier protein + ADP + phosphate | intracellular | 6.3.4.14 | Patl_0090 or Patl_0089 or Patl_1265 or Patl_1605 | -
MNXR24111_i | CoA + a [pyruvate dehydrogenase E2 protein] N6-S-acetyldihydrolipoyl-L-lysine ⇌ a [pyruvate dehydrogenase E2 protein] N6-dihydrolipoyl-L-lysine + acetyl-CoA(4-) | intracellular | 2.3.1.12 | MetaCyc_GHGT_2073_MONOMER or MetaCyc_GHGT_3419_MONOMER | -
MNXR24110_i | H(+) + NADH(2-) + a [pyruvate dehydrogenase E2 protein] N6-lipoyl-L-lysine ⇌ a [pyruvate dehydrogenase E2 protein] N6-dihydrolipoyl-L-lysine + NAD(+) | intracellular | 1.8.1.4 | MetaCyc_GHGT_3419_MONOMER | -
Lactaldehyde:NAD+ 1-oxidoreductase | H(+) + NADH(2-) + methylglyoxal ⇌ lactaldehyde + NAD(+) | intracellular | 1.1.1.21 | Patl_2877 | -
Propane-1,2-diol:NAD+ 1-oxidoreductase | H(+) + lactaldehyde + NADPH ⇌ propane-1,2-diol + NADP(+) | intracellular | 1.1.1.21 | Patl_2877 | -
MNXR64040_i | H(+) + a cis,cis-delta7,19-3-oxo-C38:2-[acp] + NADPH ⇌ a cis,cis-delta7,19-3-hydroxyC38:2-[acp] + NADP(+) | intracellular | 1.1.1.100 | MetaCyc_GHGT_2157_MONOMER or MetaCyc_GHGT_967_MONOMER | -
MNXR64074_i | H(+) + a cis,cis-delta21,39-3-oxo-C58:2-[acp] + NADPH ⇌ a cis,cis-delta21,39-3-hydroxyC58:2-[acp] + NADP(+) | intracellular | 1.1.1.100 | MetaCyc_GHGT_2157_MONOMER or MetaCyc_GHGT_967_MONOMER | -
MNXR64085_i | H(+) + a cis,cis-delta11,29-3-oxo-C48:2-[acp] + NADPH ⇌ a cis,cis-delta11,29-3-hydroxy C48:2-[acp] + NADP(+) | intracellular | 1.1.1.100 | MetaCyc_GHGT_2157_MONOMER or MetaCyc_GHGT_967_MONOMER | -
MNXR20965_i | H(+) + a 3-oxo-cis-Δ7-tetradecenoyl-[acp] + NADPH ⇌ a 3R-hydroxy cis Δ7-tetradecenoyl-[acp] + NADP(+) | intracellular | 1.1.1.100 | MetaCyc_GHGT_2157_MONOMER or MetaCyc_GHGT_967_MONOMER | -
MNXR20966_i | a 3R-hydroxy cis Δ7-tetradecenoyl-[acp] ⇌ a trans-Δ3-cis-Δ7-tetradecenoyl-[acp] + H2O | intracellular | 4.2.1.59 | - | -
MNXR20967_i | H(+) + a trans-Δ3-cis-Δ7-tetradecenoyl-[acp] + NADPH ⇌ a cis-Δ7-tetradecenoyl-[acp] + NADP(+) | intracellular | 1.3.1.10 | - | -
MNXR37316_i | a 3-oxo-cis-Δ9-hexadecenoyl-[acp] + CO(2) + holo-[acyl-carrier protein] ⇌ a cis-Δ7-tetradecenoyl-[acp] + a malonyl-[acp] | intracellular | 2.3.1.41 | MetaCyc_GHGT_3452_MONOMER or MetaCyc_GHGT_3851_MONOMER | -
MNXR62017_i | H(+) + holo-[acyl-carrier protein] + malonyl-CoA ⇌ CoA + a malonyl-[acp] | intracellular | 2.3.1.39 | MetaCyc_GHGT_2158_MONOMER | -
MNXR62388_i | a 3-oxo-glutaryl-[acp] methyl ester + CoA + CO(2) ⇌ a malonyl-[acp] + malonyl-CoA methyl ester | intracellular | 2.3.1.180 | - | -
MNXR36778_i | a 3-oxo-cis-vaccenoyl-[acp] + CO(2) + holo-[acyl-carrier protein] ⇌ a palmitoleoyl-[acp] + a malonyl-[acp] | intracellular | 2.3.1.179 | - | -
MNXR37888_i | H2O + a palmitoleoyl-[acp] ⇌ H(+) + holo-[acyl-carrier protein] + palmitoleate | intracellular | 3.1.2.14 | - | -
MNXR38093_i | H(+) + UDP-2,3-bis(3-hydroxytetradecanoyl)-D-glucosamine(2-) + holo-[acyl-carrier protein] ⇌ UDP-3-O-[(3R)-3-hydroxytetradecanoyl]-D-glucosamine(1-) + an (3R)-3-hydroxymyristoyl-[acp] | intracellular | 2.3.1.191 | MetaCyc_GHGT_1281_MONOMER or MetaCyc_GHGT_4290_MONOMER | -
MNXR38095_i | UDP-N-acetyl-alpha-D-glucosamine(2-) + an (3R)-3-hydroxymyristoyl-[acp] ⇌ UDP-3-O-[(3R)-3-hydroxytetradecanoyl]-N-acetyl-alpha-D-glucosamine + holo-[acyl-carrier protein] | intracellular | 2.3.1.129 | MetaCyc_GHGT_1283_MONOMER | -
MNXR37887_i | H2O + a palmitoyl-[acp] ⇌ H(+) + palmitate + holo-[acyl-carrier protein] | intracellular | 3.1.2.14 | - | -
MNXR37890_i | H(+) + cis-vaccenate + holo-[acyl-carrier protein] ⇌ a cis-vaccenoyl-[acp] + H2O | intracellular | 3.1.2.14 | - | -
MNXR23894_i | H(+) + a cis-vaccen-2-enoyl-[acp] + NADPH ⇌ a cis-vaccenoyl-[acp] + NADP(+) | intracellular | - | - | -
MNXR23892_i | H(+) + a 3-oxo-cis-vaccenoyl-[acp] + NADPH ⇌ a (R)-3-hydroxy-cis-vaccenoyl-[acp] + NADP(+) | intracellular | 1.1.1.100 | MetaCyc_GHGT_2157_MONOMER | -
MNXR23893_i | a (R)-3-hydroxy-cis-vaccenoyl-[acp] ⇌ a cis-vaccen-2-enoyl-[acp] + H2O | intracellular | 4.2.1.59 | - | -
MNXR64031_i | H(+) + a cis,cis-delta13,25-3-oxo-C44:2-[acp] + NADPH ⇌ a cis,cis-delta13,25-3-hydroxyC44:2-[acp] + NADP(+) | intracellular | 1.1.1.100 | MetaCyc_GHGT_2157_MONOMER or MetaCyc_GHGT_967_MONOMER | -
MNXR64012_i | H(+) + a cis-delta19-3-oxo-C38:1-[acp] + NADPH ⇌ a cis-delta19-3-hydroxyC38:1-[acp] + NADP(+) | intracellular | 1.1.1.100 | MetaCyc_GHGT_2157_MONOMER | -
MNXR64043_i | H(+) + a cis-delta21-3-oxo-C40:1-[acp] + NADPH ⇌ a cis-delta21-3-hydroxyC40:1-[acp] + NADP(+) | intracellular | 1.1.1.100 | MetaCyc_GHGT_2157_MONOMER | -
MNXR23882_i | H(+) + NADPH + a 3-oxo-palmitoyl-[acp] ⇌ an (R)-3-hydroxypalmitoyl-[acp] + NADP(+) | intracellular | 1.1.1.100 | MetaCyc_GHGT_2157_MONOMER | -
MNXR20008_i | H2O + a trans hexadecenoyl-[acp] ⇌ an (R)-3-hydroxypalmitoyl-[acp] | intracellular | 4.2.1.59 | - | -
MNXR64021_i | H(+) + a cis-delta11-3-oxo-C30:1-[acp] + NADPH ⇌ a cis-delta11-3-hydroxyC30:1-[acp] + NADP(+) | intracellular | 1.1.1.100 | MetaCyc_GHGT_2157_MONOMER | -
MNXR64035_i | H(+) + a cis-delta9-3-oxo-C28:1-[acp] + NADPH ⇌ a cis-delta9-3-hydroxyC28:1-[acp] + NADP(+) | intracellular | 1.1.1.100 | MetaCyc_GHGT_2157_MONOMER | -
MNXR64079_i | H(+) + a cis,cis-delta17,29-3-oxo-C48:2-[acp] + NADPH ⇌ a cis,cis-delta17,29-3-hydroxyC48:2-[acp] + NADP(+) | intracellular | 1.1.1.100 | MetaCyc_GHGT_2157_MONOMER or MetaCyc_GHGT_967_MONOMER | -
MNXR24381_i | a (1'-hydroxy-3',5'-dioxo-2'-(3''-oxobutanoyl)cyclohexyl)-3,5-dioxohexanethioate-[PKS-acp] + NADPH ⇌ a (1',5'-dihydroxy-3'-oxo-2'-(3''-oxobutanoyl)cyclohexyl)-3,5-dioxohexanethioate-[PKS-acp] + NADP(+) | intracellular | 1.3.1.- | MetaCyc_GHGT_814_MONOMER or MetaCyc_GHGT_1402_MONOMER or MetaCyc_GHGT_2267_MONOMER or MetaCyc_GHGT_2292_MONOMER or MetaCyc_GHGT_3955_MONOMER or MetaCyc_GHGT_4066_MONOMER or MetaCyc_GHGT_4215_MONOMER | -
MNXR5632_i | H(+) + oxalatosuccinate(3-) + NADPH ⇌ D-threo-isocitrate(3-) + NADP(+) | intracellular | 1.1.1.-, 1.1.1.42 | MetaCyc_GHGT_2417_MONOMER | -
MNXR3069_i | D-threo-isocitrate(3-) + NADP(+) ⇌ CO(2) + 2-oxoglutarate + NADPH | intracellular | 1.1.1.42 | MetaCyc_GHGT_2417_MONOMER | -
2-Oxoglutarate dehydrogenase complex | CoA + 2-oxoglutarate + NAD(+) ⇌ NADH(2-) + CO(2) + succinyl-CoA(5-) | intracellular | 1.2.1.52, 1.2.4.2, 1.8.1.4, 2.3.1.61 | Patl_1799 or Patl_1800 or Patl_3352 | -
2-oxoglutarate:[dihydrolipoyllysine-residue succinyltransferase]-lipoyllysine 2-oxidoreductase (decarboxylating, acceptor-succinylating) | 2 H(+) + 2-oxoglutarate + Enzyme N6-(lipoyl)lysine ⇌ CO(2) + [Dihydrolipoyllysine-residue succinyltransferase] S-succinyldihydrolipoyllysine | intracellular | 1.2.4.2 | Patl_1799 or Patl_1800 or Patl_3352 | -
RXN-13158.c | NAD(+) + (2R,3S)-3-isopropylmalate(2-) ⇌ NADH(2-) + CO(2) + 4-methyl-2-oxopentanoate | intracellular | 1.1.1.85 | Patl_3269 or MetaCyc_GHGT_3338_MONOMER | -
MNXR61998_i | H(+) + 4-methyl-2-oxopentanoate + an [apo BCAA dehydrogenase E2 protein] N6-lipoyl-L-lysine ⇌ a [apo BCAA dehydrogenase E2 protein] N6-S-[3-methylbutanoyl]dihydrolipoyl-L-lysine + CO(2) | intracellular | 1.2.4.4 | MetaCyc_GHGT_2071_MONOMER | -
MNXR62640_i | 2 H(+) + 2-Methyl-4-amino-5-hydroxymethylpyrimidine diphosphate + 2-(2-carboxy-4-methylthiazol-5-yl)ethyl phosphate ⇌ diphosphate(3-) + CO(2) + thiamine(1+) monophosphate(2-) | intracellular | 2.5.1.3 | MetaCyc_GHGT_1970_MONOMER | -
MNXR24112_i | H(+) + pyruvate + a [pyruvate dehydrogenase E2 protein] N6-lipoyl-L-lysine ⇌ CO(2) + a [pyruvate dehydrogenase E2 protein] N6-S-acetyldihydrolipoyl-L-lysine | intracellular | 1.2.4.1 | MetaCyc_GHGT_3419_MONOMER | -
MNXR62612_i | Thiamine diphosphate + a [pyruvate dehydrogenase E2 protein] N6-S-acetyldihydrolipoyl-L-lysine ⇌ a [pyruvate dehydrogenase E2 protein] N6-lipoyl-L-lysine + 2-Hydroxyethyl-ThPP | intracellular | - | MetaCyc_GHGT_3419_MONOMER | -
2-Acetolactate pyruvate-lyase (carboxylating) | pyruvate + 2-Hydroxyethyl-ThPP ⇌ H(+) + 2-acetyllactate + Thiamine diphosphate | intracellular | 2.2.1.6 | Patl_0624 or Patl_0625 or Patl_3850 | -
MNXR63289_i | H(+) + 2-acetyllactate + an oxidized electron acceptor ⇌ CO(2) + butane-2,3-dione + AH2 | intracellular | - | - | -
succinate:acceptor oxidoreductase | AH2 + fumarate(2-) ⇌ succinate(2-) + an oxidized electron acceptor | intracellular | 1.3.99.1 | Patl_1795 or Patl_1796 or Patl_1797 or Patl_1798 or MetaCyc_GHGT_1830_MONOMER | -
MNXR62038_i | chloroacetaldehyde + AH2 ⇌ 2-chloroethanol + an oxidized electron acceptor | intracellular | 1.1.99.- | - | -
D-Gluconate:acceptor 2-oxidoreductase | AH2 + 2-dehydro-D-gluconate ⇌ D-gluconate + an oxidized electron acceptor | intracellular | 1.1.99.3 | - | -
MNXR62003_i | AH2 + 3'-ketolactose ⇌ an oxidized electron acceptor + alpha-lactose | intracellular | 1.1.99.13 | MetaCyc_GHGT_2738_MONOMER | -
MNXR62255_i | 2 H(+) + ascorbate + an oxidized electron acceptor ⇌ AH2 + Ascorbate radical | intracellular | - | - | -
L-sorbose:acceptor 1-oxidoreductase | AH2 + L-xylo-hexos-2-ulose ⇌ L-sorbopyranose + an oxidized electron acceptor | intracellular | 1.1.99.32 | MetaCyc_GHGT_2833_MONOMER | -
D-Sorbitol:(acceptor) 1-oxidoreductase | AH2 + L-sorbopyranose ⇌ D-glucitol + an oxidized electron acceptor | intracellular | 1.1.99.21 | MetaCyc_GHGT_2738_MONOMER | -
MNXR63676_i | AH2 + benzoylsuccinyl-CoA ⇌ 2-carboxymethyl-3-hydroxyphenylpropionyl-CoA + an oxidized electron acceptor | intracellular | - | MetaCyc_GHGT_1950_MONOMER | -
formate:acceptor oxidoreductase | H(+) + formate + an oxidized electron acceptor ⇌ CO(2) + AH2 | intracellular | 1.1.99.33 | MetaCyc_GHGT_2897_MONOMER | -
MNXR63686_i | H(+) + 2-dehydro-L-idonate + AH2 ⇌ L-sorbosone 2,6-lactone + H2O + an oxidized electron acceptor | intracellular | 1.1.1.- | MetaCyc_GHGT_1839_MONOMER | -
MNXR63616_i | L-xylo-hexos-2-ulose ⇌ L-sorbosone 2,6-lactone | intracellular | - | - | -
MNXR61977_i | 2 H(+) + 3 AH2 + heme b + 3 dioxygen ⇌ Fe(2+) + 3 H2O + biliverdin(2-) + carbon monoxide + 3 an oxidized electron acceptor | intracellular | 1.14.99.3 | MetaCyc_GHGT_434_MONOMER | -
MNXR57132_i | H(+) + CO(2) + reduced ferredoxin ⇌ oxidized ferredoxin + H2O + carbon monoxide | intracellular | 1.2.7.4 | - | -
MNXR61853_i | CoA + a [methyl-Co(III) corrinoid Fe-S protein] + carbon monoxide ⇌ acetyl-CoA(4-) + a [Co(I) corrinoid Fe-S protein] | intracellular | 2.3.1.169 | - | -
MNXR20546_i | 5-methyltetrahydrofolate(2-) + a [Co(I) corrinoid Fe-S protein] ⇌ (6S)-5,6,7,8-tetrahydrofolate + a [methyl-Co(III) corrinoid Fe-S protein] | intracellular | 2.1.1.258 | - | -
MNXR20390_i | a [glycine-cleavage complex H protein] N6-aminomethyldihydrolipoyl-L-lysine + (6S)-5,6,7,8-tetrahydrofolate ⇌ a [glycine-cleavage complex H protein] N6-dihydrolipoyl-L-lysine + NH4(+) + (6R)-5,10-methylenetetrahydrofolate | intracellular | 2.1.2.10 | MetaCyc_GHGT_3229_MONOMER or MetaCyc_GHGT_3664_MONOMER | -
MNXR23378_i | H(+) + NADH(2-) + a [glycine-cleavage complex H protein] N6-lipoyl-L-lysine ⇌ a [glycine-cleavage complex H protein] N6-dihydrolipoyl-L-lysine + NAD(+) | intracellular | 1.8.1.4 | - | -
2-Propyn-1-al:NAD+ oxidoreductase | H2O + prop-2-ynal + NAD(+) ⇌ 2 H(+) + NADH(2-) + propynoate | intracellular | 1.2.1.3 | Patl_1874 or Patl_3760 | -
L-Histidinol:NAD+ oxidoreductase | 3 H(+) + 2 NADH(2-) + L-histidine zwitterion ⇌ L-histidinol(1+) + H2O + 2 NAD(+) | intracellular | 1.1.1.23 | Patl_2881 or MetaCyc_GHGT_2932_MONOMER | -
RXN66-478 | phytol + NAD(+) ⇌ phytenal: C20H38O + NADH(2-) + H(+) | intracellular | - | - | -
MNXR61460_i | H(+) + NADH(2-) + bicarbonate + propanoyl-CoA ⇌ CoA + H2O + 2-methyl-3-oxopropanoate + NAD(+) | intracellular | 1.2.1.27 | MetaCyc_GHGT_963_MONOMER | -
MNXR62331_i | H(+) + NADH(2-) + bicarbonate + propanoyl-CoA ⇌ CoA + H2O + NAD(+) + (S)-methylmalonate semialdehyde | intracellular | 1.2.1.27 | - | -
RXN-14056 | (R)-methylmalonate-semialdehyde ⇌ (S)-methylmalonate semialdehyde | intracellular | - | - | -
(S)-3-methyl-2-oxopentanoate:NAD+ 2-oxidoreductase (CoA-methylbutanoylating) | CoA + (S)-3-methyl-2-oxovalerate + NAD(+) ⇌ NADH(2-) + CO(2) + 2-methylbutanoyl-CoA | intracellular | 1.2.1.-, 1.2.1.25 | MetaCyc_GHGT_2071_MONOMER | -
MNXR37192_i | 2-methylbutanoyl-CoA + an [apo BCAA dehydrogenase E2 protein] N6-dihydrolipoyl-L-lysine ⇌ [lipoamide acyltransferase] N6-S-[2-methylbutanoyl]dihydrolipoyl-L-lysine + CoA | intracellular | 2.3.1.168 | - | -
MNXR20554_i | (S)-3-methyl-2-oxovalerate + an [apo BCAA dehydrogenase E2 protein] N6-lipoyl-L-lysine ⇌ [lipoamide acyltransferase] N6-S-[2-methylbutanoyl]dihydrolipoyl-L-lysine + CO(2) | intracellular | 1.2.4.4 | MetaCyc_GHGT_2071_MONOMER | -
MNXR61480_i | CO(2) + 2 reduced ferredoxin + succinyl-CoA ⇌ CoA + 2 oxidized ferredoxin + 2-oxoglutarate | intracellular | 1.2.7.3 | - | -
MNXR62712_i | H(+) + 2-oxoglutarate + an aminated amine donor ⇌ L-glutamate + a deaminated amine donor | intracellular | 2.6.1.- | - | -
dTDP-4-amino-4,6-dideoxy-D-galactose:2-oxoglutarate aminotransferase | dTDP-4-amino-4,6-dideoxy-D-galactose + 2-oxoglutarate ⇌ dTDP-4-dehydro-6-deoxy-alpha-D-glucose + L-glutamate | intracellular | 2.6.1.-, 2.6.1.59 | MetaCyc_GHGT_3123_MONOMER | -
MNXR37935_i | a 5,10-methylene-tetrahydrofolate + ATP + L-glutamate ⇌ a 5,10-methylene-tetrahydrofolate + ADP + phosphate | intracellular | 6.3.2.17 | MetaCyc_GHGT_1636_MONOMER | -
MNXR37110_i | ATP + an N10-formyl-tetrahydrofolate + L-glutamate ⇌ ADP + an N10-formyl-tetrahydrofolate + phosphate | intracellular | 6.3.2.17 | MetaCyc_GHGT_1636_MONOMER | -
MNXR22733_i | 5,10-methenyl-tetrahydropteroyl-[γ-Glu](n) + H2O ⇌ an N10-formyl-tetrahydrofolate | intracellular | 3.5.4.9 | MetaCyc_GHGT_3208_MONOMER | -
MNXR37108_i | a tetrahydrofolate-glutamate + ATP + L-glutamate ⇌ a tetrahydrofolate-glutamate + ADP + phosphate | intracellular | 6.3.2.17 | MetaCyc_GHGT_1636_MONOMER | -
L-Lysine:2-oxoglutarate 6-aminotransferase | 2-oxoglutarate + L-lysinium(1+) ⇌ allysine zwitterion + L-glutamate | intracellular | 2.6.1.36 | - | -
L-glutamate:ferredoxin oxidoreductase (deaminating) | 3 H(+) + NH4(+) + 2 reduced ferredoxin + 2-oxoglutarate ⇌ 2 oxidized ferredoxin + H2O + L-glutamate | intracellular | 1.4.7.1 | MetaCyc_GHGT_1463_MONOMER | -
Ferredoxin:NADP+ oxidoreductase | H(+) + 2 reduced ferredoxin + NADP(+) ⇌ 2 oxidized ferredoxin + NADPH | intracellular | 1.18.1.2 | MetaCyc_GHGT_2324_MONOMER | -
plastocyanin:ferredoxin oxidoreductase (light-dependent) | reduced ferredoxin + an oxidized plastocyanin ⇌ oxidized ferredoxin + hnu + a reduced plastocyanin | intracellular | 1.97.1.12 | - | -
MNXR26753_i | 2 plastoquinol-9 + dioxygen ⇌ 2 plastoquinone-9 + 2 H2O + 4 hnu | intracellular | 1.10.3.9 | - | -
Plastoquinol:oxidized-plastocyanin oxidoreductase | 2 H(+) + plastoquinol-9 + 2 an oxidized plastocyanin ⇌ 4 H(+) + plastoquinone-9 + 2 a reduced plastocyanin | intracellular | 1.10.9.1, 1.10.99.1 | - | -
MNXR61606_i | 2-oxoglutarate + aromatic amino acid ⇌ L-glutamate + an aromatic oxo-acid | intracellular | 2.6.1.57 | MetaCyc_GHGT_4097_MONOMER | -
MNXR63614_i | 2 H2O + 2 ATP + 2 L-glutamine zwitterion + cobyrinate ⇌ 3 H(+) + 2 ADP + 2 L-glutamate + 2 phosphate + cob(II)yrinic acid a,c diamide(4-) | intracellular | 6.3.5.11 | MetaCyc_GHGT_3089_MONOMER or MetaCyc_GHGT_3095_MONOMER or MetaCyc_GHGT_4386_MONOMER | -
MNXR62101_i | 3 H(+) + flavin mononucleotide + 2 cob(I)yrinate a,c-diamide ⇌ FMNH2 + 2 cob(II)yrinic acid a,c diamide(4-) | intracellular | 1.16.8.1 | MetaCyc_GHGT_2186_MONOMER | -
MNXR23444_i | H(+) + NADH(2-) + FMNH2 + dioxygen ⇌ 5,6-dimethylbenzimidazole + D-erythrose 4-phosphate(2-) + unknown + NAD(+) | intracellular | 1.14.99.40 | - | -
MNXR61443_i | H(+) + NADH(2-) + 2-methylacetoacetyl-CoA(4-) ⇌ 2-methyl-3-hydroxybutyryl-CoA + NAD(+) | intracellular | 1.1.1.178 | MetaCyc_GHGT_967_MONOMER | -
MNXR64201_i | H2O + 2-methylbut-2-enoyl-CoA ⇌ 2-methyl-3-hydroxybutyryl-CoA | intracellular | 4.2.1.17 | MetaCyc_GHGT_324_MONOMER or MetaCyc_GHGT_965_MONOMER or MetaCyc_GHGT_1399_MONOMER or MetaCyc_GHGT_1491_MONOMER or MetaCyc_GHGT_2804_MONOMER or MetaCyc_GHGT_2985_MONOMER or MetaCyc_GHGT_3884_MONOMER or MetaCyc_GHGT_599_MONOMER | -
RXN66-479 | phytenal: C20H38O + NAD(+) + H2O ⇌ phytenate: C20H37O2 + NADH(2-) + 2 H(+) | intracellular | - | MetaCyc_GHGT_1907_MONOMER | -
MNXR26379_i | 2 H(+) + NADH(2-) + urate ⇌ 9H-xanthine + H2O + NAD(+) | intracellular | 1.17.1.4 | MetaCyc_GHGT_2466_MONOMER | -
MNXR64144_i | H2O + fatty aldehyde + NAD(+) ⇌ 2 H(+) + NADH(2-) + a 2,3,4-saturated fatty acid | intracellular | 1.2.1.- | MetaCyc_GHGT_1907_MONOMER | -
MNXR64197_i | H2O + a 2,3,4-saturated fatty acyl CoA ⇌ H(+) + CoA + a 2,3,4-saturated fatty acid | intracellular | 3.1.2.2 | MetaCyc_GHGT_2076_MONOMER | -
MNXR61858_i | diphosphate(3-) + AMP + a 2,3,4-saturated fatty acyl CoA ⇌ CoA + ATP + a 2,3,4-saturated fatty acid | intracellular | 6.2.1.3 | - | -
MNXR23954_i | H(+) + NADH(2-) + a trans hexadecenoyl-[acp] ⇌ a palmitoyl-[acp] + NAD(+) | intracellular | 1.3.1.9 | - | -
MNXR63788_i | H(+) + a palmitoyl-[acp] + malonyl-CoA ⇌ a 3-oxo-stearoyl-[acp] + CoA + CO(2) | intracellular | 2.3.1.41 | MetaCyc_GHGT_3452_MONOMER or MetaCyc_GHGT_3851_MONOMER or MetaCyc_GHGT_2159_MONOMER or MetaCyc_GHGT_3366_MONOMER | -
RXN3O-1803 | a palmitoyl-[acp] + a malonyl-[acp] ⇌ a 3-oxo-stearoyl-[acp] + CO(2) + holo-[acyl-carrier protein] | intracellular | - | MetaCyc_GHGT_3452_MONOMER or MetaCyc_GHGT_3851_MONOMER | -
MNXR23932_i | H(+) + a 3-oxo-stearoyl-[acp] + NADPH ⇌ a (R)-3-hydroxystearoyl-[acp] + NADP(+) | intracellular | 1.1.1.100 | MetaCyc_GHGT_2157_MONOMER | -
MNXR23933_i | a trans-octadec-2-enoyl-[acp] + H2O ⇌ a (R)-3-hydroxystearoyl-[acp] | intracellular | 4.2.1.59 | - | -
MNXR27149_i | H(+) + 3-keto-beta-D-galactose + NADPH ⇌ beta-D-galactose + NADP(+) | intracellular | 1.1.1.- | - | -
MNXR8754_i | beta-D-galactose ⇌ alpha-D-galactose | intracellular | 5.1.3.3, 5.1.3.- | MetaCyc_GHGT_1663_MONOMER or MetaCyc_GHGT_2734_MONOMER or MetaCyc_GHGT_3605_MONOMER | -
MNXR20373_i | H(+) + alpha-D-galactose 1-phosphate(2-) + ADP ⇌ ATP + alpha-D-galactose | intracellular | 2.7.1.6 | MetaCyc_GHGT_660_MONOMER | -
MNXR22141_i | beta-D-galactose + 3,6-anhydro-α-L-galactopyranose ⇌ neoagarobiose + H2O | intracellular | 3.2.1.159 | MetaCyc_GHGT_2003_MONOMER | -
MNXR22138_i | H2O + an agarose ⇌ neoagarobiose + neoagarotetraose | intracellular | 3.2.1.81 | MetaCyc_GHGT_1938_MONOMER or MetaCyc_GHGT_2006_MONOMER or MetaCyc_GHGT_2378_MONOMER or MetaCyc_GHGT_2692_MONOMER or MetaCyc_GHGT_2694_MONOMER | -
MNXR22142_i | H2O + neoagarotetraose ⇌ agarotriose + 3,6-anhydro-α-L-galactopyranose | intracellular | 3.2.1.159 | MetaCyc_GHGT_2003_MONOMER | -
MNXR8724_i | H2O + neoagarohexaose ⇌ agaropentaose + 3,6-anhydro-α-L-galactopyranose | intracellular | 3.2.1.159 | MetaCyc_GHGT_2003_MONOMER | -
MNXR36885_i | H2O + a neoagaro-oligosaccharide ⇌ agarobiose + 3,6-anhydro-α-L-galactopyranose + D-galactopyranose | intracellular | 3.2.1.159 | MetaCyc_GHGT_2003_MONOMER | -
MNXR22139_i | H2O + an agarose ⇌ neoagarotetraose + neoagarohexaose | intracellular | 3.2.1.81 | MetaCyc_GHGT_1938_MONOMER or MetaCyc_GHGT_2006_MONOMER or MetaCyc_GHGT_2378_MONOMER or MetaCyc_GHGT_2692_MONOMER or MetaCyc_GHGT_2694_MONOMER | -
MNXR2525_i | H(+) + beta-D-galactose + NADPH ⇌ galactitol + NADP(+) | intracellular | 1.1.1.21 | MetaCyc_GHGT_2928_MONOMER | -
primary_alcohol:NADP+ oxidoreductase | H(+) + aldehyde + NADPH ⇌ NADP(+) + a primary alcohol | intracellular | 1.1.1.2, 1.1.1.71 | MetaCyc_GHGT_1386_MONOMER or MetaCyc_GHGT_1434_MONOMER or MetaCyc_GHGT_1467_MONOMER or MetaCyc_GHGT_1704_MONOMER or MetaCyc_GHGT_1847_MONOMER or MetaCyc_GHGT_2202_MONOMER or MetaCyc_GHGT_2344_MONOMER or MetaCyc_GHGT_2431_MONOMER or MetaCyc_GHGT_2689_MONOMER or MetaCyc_GHGT_2691_MONOMER or MetaCyc_GHGT_2811_MONOMER or MetaCyc_GHGT_2906_MONOMER or MetaCyc_GHGT_3017_MONOMER or MetaCyc_GHGT_3831_MONOMER or MetaCyc_GHGT_3835_MONOMER or MetaCyc_GHGT_3971_MONOMER | -
phosphate-monoester phosphohydrolase | a primary alcohol + phosphate ⇌ phosphate monoester (0) + H2O | intracellular | 3.1.3.1, 3.1.3.2 | MetaCyc_GHGT_3932_MONOMER or MetaCyc_GHGT_2754_MONOMER or MetaCyc_GHGT_1238_MONOMER | -
alpha-L-fucoside fucohydrolase | H2O + alpha-L-fucoside ⇌ L-fucose + a primary alcohol | intracellular | 3.2.1.51 | MetaCyc_GHGT_838_MONOMER or MetaCyc_GHGT_846_MONOMER | -
MNXR37148_i | halide + a primary alcohol ⇌ 1-haloalkanes + H2O | intracellular | 3.8.1.5 | MetaCyc_GHGT_1949_MONOMER | -
Carboxylic-ester hydrolase | H(+) + fatty acid anion + a primary alcohol ⇌ carboxylic ester + H2O | intracellular | 3.1.1.1 | MetaCyc_GHGT_352_MONOMER or MetaCyc_GHGT_522_MONOMER or MetaCyc_GHGT_1468_MONOMER or MetaCyc_GHGT_1861_MONOMER | -
MNXR62107_i | H2O + NAD(+) + a primary alcohol ⇌ H(+) + NADH(2-) + alkyl hydroperoxide | intracellular | 1.8.1.- | MetaCyc_GHGT_1086_MONOMER or MetaCyc_GHGT_1427_MONOMER or MetaCyc_GHGT_2675_MONOMER or MetaCyc_GHGT_2729_MONOMER | -
MNXR23953_i | H(+) + NADH(2-) + a trans tetradec-2-enoyl-[acp] ⇌ a myristoyl-[acp] + NAD(+) | intracellular | 1.3.1.9 | - | -
MNXR37202_i | (KDO)2-(palmitoleoyl-myristoyl)-lipid A + holo-[acyl-carrier protein] ⇌ a myristoyl-[acp] + (KDO)2-(palmitoleoyl)-lipid IVA | intracellular | 2.3.1.- | - | -
MNXR37201_i | holo-[acyl-carrier protein] + Kdo2-lipid A(6-) ⇌ (KDO)2-(lauroyl)-lipid IVA + a myristoyl-[acp] | intracellular | 2.3.1.- | - | -
MNXR63797_i | H(+) + a myristoyl-[acp] + malonyl-CoA ⇌ CoA + CO(2) + a 3-oxo-palmitoyl-[acp] | intracellular | 2.3.1.41 | MetaCyc_GHGT_3452_MONOMER or MetaCyc_GHGT_3851_MONOMER or MetaCyc_GHGT_2159_MONOMER or MetaCyc_GHGT_3366_MONOMER | -
MNXR37885_i | CO(2) + a 3-oxo-palmitoyl-[acp] + holo-[acyl-carrier protein] ⇌ a myristoyl-[acp] + a malonyl-[acp] | intracellular | 2.3.1.41 | MetaCyc_GHGT_2159_MONOMER or MetaCyc_GHGT_3366_MONOMER | -
MNXR37931_i | a cis-Δ3-decenoyl-[acp] + a malonyl-[acp] ⇌ a 3-oxo-cis-Δ5-dodecenoyl-[acp] + CO(2) + holo-[acyl-carrier protein] | intracellular | - | - | -
MNXR24130_i | H(+) + a 3-oxo-cis-Δ5-dodecenoyl-[acp] + NADPH ⇌ a 3R-hydroxy cis Δ5-dodecenoyl-[acp] + NADP(+) | intracellular | 1.1.1.100 | MetaCyc_GHGT_2157_MONOMER or MetaCyc_GHGT_967_MONOMER | -
MNXR24131_i | a trans-Δ3-cis-Δ5-dodecenoyl-[acp] + H2O ⇌ a 3R-hydroxy cis Δ5-dodecenoyl-[acp] | intracellular | 4.2.1.59 | - | -
MNXR62516_i | H(+) + H(+) + apo-4'-lycopenoate + NADPH ⇌ apo-4'-lycopenal + H2O + NADP(+) | intracellular | 1.2.1.- | MetaCyc_GHGT_662_MONOMER or MetaCyc_GHGT_911_MONOMER or MetaCyc_GHGT_1535_MONOMER or MetaCyc_GHGT_1945_MONOMER or MetaCyc_GHGT_3921_MONOMER | -
aldehyde:NADP+ oxidoreductase | H2O + aldehyde + NADP(+) ⇌ 2 H(+) + NADPH + fatty acid anion | intracellular | 1.2.1.4, 1.2.1.5 | MetaCyc_GHGT_662_MONOMER or MetaCyc_GHGT_911_MONOMER or MetaCyc_GHGT_1535_MONOMER or MetaCyc_GHGT_1945_MONOMER or MetaCyc_GHGT_3921_MONOMER | -
MNXR63220_i | H2O + fatty aldehyde + NAD(+) ⇌ H(+) + NADH(2-) + fatty acid anion | intracellular | 1.2.1.3 | MetaCyc_GHGT_1907_MONOMER | -